Zm_model_april_29_anaerobic_GF_2026 (nnguyen3/Zmobilis-OptKnock): Glutamate Metabolism
Organism: Zymomonas mobilis subsp. mobilis ZM4 = ATCC 31821
6 reactions and 5 genes.

1. Glutaminase, EC 1.4.1.13, 1.4.7.1, 3.5.1.2
   H2O + L-Glutamine → Ammonium + L-Glutamate  (periplasm)
   Genes: ZMO1_ZMO1683

2. Glutaminase, EC 1.4.1.13, 1.4.7.1, 3.5.1.2
   L-Glutamine + H2O → Ammonium + L-Glutamate  (cytosol)
   Genes: ZMO1_ZMO1683

3. Glutamate Decarboxylase, EC 4.1.1.15
   H+ + L-Glutamate → 4-Aminobutanoate + CO2  (cytosol)
   Genes: ZMO1_ZMO1020

4. Glutamate dehydrogenase (NADP), EC 1.4.1.13, 1.4.1.3, 1.4.1.4
   Nicotinamide adenine dinucleotide phosphate + L-Glutamate + H2O ⇌ 2-Oxoglutarate + H+ + Ammonium + Nicotinamide adenine dinucleotide phosphate - reduced  (cytosol)
   Genes: ZMO1_ZMO1116 and ZMO1_ZMO1117

5. Glutamate synthase (NADPH), EC 1.4.1.13
   2-Oxoglutarate + H+ + L-Glutamine + Nicotinamide adenine dinucleotide phosphate - reduced → Nicotinamide adenine dinucleotide phosphate + 2 L-Glutamate  (cytosol)
   Genes: ZMO1_ZMO1116 and ZMO1_ZMO1117

6. Glutamine synthetase, EC 6.3.1.2
   Ammonium + ATP + L-Glutamate → H+ + ADP + Phosphate + L-Glutamine  (cytosol)
   Genes: ZMO1_ZMO0493